One subsystem of AGORA2 Escherichia coli KTE189, a genome-scale metabolic model of Escherichia coli KTE189, version 2.01: 24 reactions and 53 genes.

- 3,4-Dihydroxypyridine + O-Acetyl-L-serine ⇌ 3-(3,4-Dihydroxypyridin-1-yl)-L-alanine + Acetate + 2 H+ in the cytosol. O3-Acetyl-L-serine acetate-lyase (adding 3,4-dihydroxypyridin-1-yl), encoded by WP_001468398.1 or A13O_RS04300.
- L-aspartate + ATP → 4-Phospho-L-aspartate + ADP in the cytosol. aspartate kinase, irreversible, encoded by 1181735.3.174.peg or 1181735.3.4550.peg or 1181735.3.4642.peg.
- L-Aspartate 4-semialdehyde + NADP+ + phosphate ⇌ 4-Phospho-L-aspartate + H+ + NADPH in the cytosol. aspartate-semialdehyde dehydrogenase (EC 1.2.1.11), encoded by 1181735.3.2736_2.peg or 1181735.3.3914_2.peg.
- Choline sulfate + H2O → Choline + H+ + sulfate in the cytosol. Choline sulfate sulfohydrolase (EC 3.1.6.6), encoded by A13O_RS00375.
- Choline + NAD+ → betaine aldehyde + H+ + NADH in the cytosol. choline dehydrogenase (EC 1.1.1.-, 1.1.1.1), encoded by (A13O_RS17915 or WP_001159136.1) or (A13O_RS18740 or WP_000737365.1 or A13O_RS01040 or WP_001519241.1 or A13O_RS16135 or A13O_RS11695 or WP_001288714.1 or WP_001467879.1 or WP_000645188.1 or A13O_RS21115 or A13O_RS17850 or WP_001058802.1 or A13O_RS12535 or WP_000234743.1).
- betaine aldehyde + H2O + NAD+ → glycine betaine + 2 H+ + NADH in the cytosol. betaine-aldehyde dehydrogenase (EC 1.2.1.8), encoded by A13O_RS17910.
- betaine aldehyde + H2O + NADP+ → glycine betaine + 2 H+ + NADPH in the cytosol. betaine-aldehyde dehydrogenase (EC 1.2.1.8), encoded by A13O_RS17910.
- L-homoserine + NAD+ ⇌ L-Aspartate 4-semialdehyde + H+ + NADH in the cytosol. homoserine dehydrogenase (NADH) (EC 1.1.1.3), encoded by 1181735.3.174_1.peg or 1181735.3.4550_1.peg.
- L-homoserine + NADP+ ⇌ L-Aspartate 4-semialdehyde + H+ + NADPH in the cytosol. homoserine dehydrogenase (NADPH) (EC 1.1.1.3), encoded by 1181735.3.174.peg or 1181735.3.4550.peg.
- ATP + L-homoserine → ADP + H+ + O-phosphonato-L-homoserine(2-) in the cytosol. homoserine kinase (EC 2.7.1.39), encoded by 1181735.3.175_6.peg.
- H2O + O-phosphonato-L-homoserine(2-) → phosphate + L-threonine in the cytosol. Threonine Synthase (EC 4.2.3.1), encoded by 1181735.3.176.peg.
- L-threonine → Acetaldehyde + Glycine in the cytosol. Threonine aldolase, encoded by 1181735.3.1084.peg.
- Glycine + H+ + Lipoylprotein → S-Aminomethyldihydrolipoylprotein + CO2 in the cytosol. glycine-cleavage complex (EC 1.4.4.2), encoded by A13O_RS04780.
- S-Aminomethyldihydrolipoylprotein + 5,6,7,8-Tetrahydrofolate → Dihydrolipolprotein + 5,10-Methylenetetrahydrofolate + Ammonium in the cytosol. glycine cleavage complex (EC 2.1.2.10), encoded by (A13O_RS04775 and A13O_RS04770) or (WP_001028626.1 or A13O_RS06650).
- Dihydrolipolprotein + NAD+ → H+ + Lipoylprotein + NADH in the cytosol. glycine-cleavage complex (EC 1.8.1.4), encoded by A13O_RS22220 or (A13O_RS04775 and A13O_RS04780) or unknown genes and A13O_RS04775).
- L-serine + 5,6,7,8-Tetrahydrofolate ⇌ Glycine + H2O + 5,10-Methylenetetrahydrofolate in the cytosol. Glycine Hydroxymethyltransferase, Reversible (EC 2.1.2.1), encoded by 1181735.3.2943.peg.
- Acetyl-CoA + Glycine ⇌ L-2-amino-3-oxobutanoic acid + CoA in the cytosol. glycine C-acetyltransferase (EC 2.3.1.29), encoded by 1181735.3.3440_5.peg or 1181735.3.4118_4.peg.
- NAD+ + L-threonine → L-2-amino-3-oxobutanoic acid + H+ + NADH in the cytosol. L-threonine dehydrogenase (EC 1.1.1.103), encoded by 1181735.3.4117.peg.
- L-threonine → 2-Oxobutanoate + Ammonium in the cytosol. L-Threonine Deaminase (EC 4.3.1.19), encoded by 1181735.3.3596_2.peg or 1181735.3.4312_3.peg.
- H2O + H+ + O-Carbamoyl-L-serine ⇌ CO2 + 2 Ammonium + Pyruvate in the cytosol. O-carbamoyl-L-serine ammonia-lyase (decarboxylating; pyruvate-forming), encoded by WP_000626404.1.
- 3-Phospho-D-glycerate + NAD+ ⇌ 3-phosphonatooxypyruvate(3-) + H+ + NADH in the cytosol. 3-Phospho-D-glycerateNAD+ 2-oxidoreductase (EC 1.1.1.95), encoded by 1181735.3.1363.peg or 1181735.3.3214.peg or 1181735.3.3298.peg or 1181735.3.3945.peg.
- 3-phosphonatooxypyruvate(3-) + L-glutamate → 2-Oxoglutarate + O-Phospho-L-serine in the cytosol. Phosphoserine Transaminase (EC 2.6.1.52), encoded by 1181735.3.1140_2.peg.
- H2O + O-Phospho-L-serine → phosphate + L-serine in the cytosol. Phosphoserine Phosphatase (L-Serine) (EC 3.1.3.3), encoded by 1181735.3.155_4.peg.
- D-serine → Ammonium + Pyruvate in the cytosol. d_Serine deaminase (EC 4.3.1.18), encoded by A13O_RS23530 or A13O_RS07195 or WP_000426441.1 or WP_000426396.1.

Genes: WP_001468398.1, A13O_RS04300, 1181735.3.2736_2.peg, 1181735.3.3914_2.peg, 1181735.3.174.peg, 1181735.3.4550.peg, 1181735.3.4642.peg, A13O_RS17910, A13O_RS17915, WP_001159136.1, A13O_RS18740, WP_000737365.1, A13O_RS01040, WP_001519241.1, A13O_RS16135, A13O_RS11695, WP_001288714.1, WP_001467879.1, WP_000645188.1, A13O_RS21115, A13O_RS17850, WP_001058802.1, A13O_RS12535, WP_000234743.1, A13O_RS00375, A13O_RS04780, A13O_RS04775, A13O_RS04770, WP_001028626.1, A13O_RS06650, A13O_RS22220, 1181735.3.2943.peg, 1181735.3.3440_5.peg, 1181735.3.4118_4.peg, 1181735.3.174_1.peg, 1181735.3.4550_1.peg, 1181735.3.175_6.peg, WP_000626404.1, 1181735.3.1363.peg, 1181735.3.3214.peg, 1181735.3.3298.peg, 1181735.3.3945.peg, 1181735.3.1140_2.peg, 1181735.3.155_4.peg, A13O_RS23530, A13O_RS07195, WP_000426441.1, WP_000426396.1, 1181735.3.1084.peg, 1181735.3.4117.peg, 1181735.3.3596_2.peg, 1181735.3.4312_3.peg, 1181735.3.176.peg

Subsystem: Glycine, serine, alanine, and threonine metabolism